Fatty acid degradation in Streptococcus suis (strain P1/7)
Subsystem of Path2Models BMID000000141816, a genome-scale metabolic model of Streptococcus suis (strain P1/7). It holds 5 reactions and 7 genes.
The model assigns no subsystems; reactions are grouped by the KEGG pathway of their KEGG reaction, so a group may be only a fragment of its pathway. Arrows are two-way because the pipeline did not curate directions.

1. butanoyl-CoA:acetyl-CoA C-butanoyltransferase (MNXR343_i), EC 2.3.1.155, 2.3.1.16, 2.3.1.9
   CoA + 3-oxohexanoyl-CoA <-> acetyl-CoA(4-) + butanoyl-CoA  (intracellular)
   Genes: SSU1452

2. Acetyl-CoA:acetyl-CoA C-acetyltransferase (MNXR341_i), EC 2.3.1.16, 2.3.1.9
   CoA + acetoacetyl-CoA(4-) <-> 2 acetyl-CoA(4-)  (intracellular)
   Genes: SSU1452

3. primary_alcohol:NAD+ oxidoreductase (MNXR5765_i), EC 1.1.1.1, 1.1.1.71
   H(+) + NADH(2-) + aldehyde <-> NAD(+) + a primary alcohol  (intracellular)
   Genes: SSU0260 or SSU0261 or SSU1217 or MetaCyc_GJDS_296_MONOMER or MetaCyc_GJDS_297_MONOMER

4. (S)-Hydroxydecanoyl-CoA hydro-lyase (MNXR1868_i), EC 4.2.1.17, 4.2.1.74
   H2O + trans-dec-2-enoyl-CoA <-> (S)-3-hydroxydecanoyl-CoA  (intracellular)
   Genes: MetaCyc_GJDS_1659_MONOMER

5. (S)-3-Hydroxybutanoyl-CoA hydro-lyase (MNXR1863_i), EC 4.2.1.-, 4.2.1.116, 4.2.1.17, 4.2.1.55
   H2O + crotonoyl-CoA(4-) <-> (S)-3-hydroxybutanoyl-CoA(4-)  (intracellular)
   Genes: MetaCyc_GJDS_1659_MONOMER

Genes: SSU1452, SSU0260, SSU0261, SSU1217, MetaCyc_GJDS_296_MONOMER, MetaCyc_GJDS_297_MONOMER, MetaCyc_GJDS_1659_MONOMER